Valine, leucine, and isoleucine metabolism in Escherichia coli DEC2E
Subsystem of AGORA2 Escherichia coli DEC2E, a genome-scale metabolic model of Escherichia coli DEC2E, version 2.01. It holds 32 reactions and 40 genes.

1. acyl-CoA dehydrogenase (Isobutiryl-CoA), EC 1.3.8.1
   2 isobutyryl-CoA(4-) + O2 → 2 2-Methylprop-2-enoyl-CoA + 2 H2O  (cytosol)
   Genes: BD19_RS22370

2. (2S)-alpha-Leucine 2,3-aminomutase
   L-leucine ⇌ (3R)-beta-Leucine  (cytosol)
   Genes: BD19_RS11805 or WP_001298341.1

3. dihydroxy-acid dehydratase (2,3-dihydroxy-3-methylbutanoate), EC 4.2.1.9
   (R)-2,3-Dihydroxy-3-methylbutanoate → 3-methyl-2-oxobutanoate + H2O  (cytosol)
   Genes: 868142.3.3975.peg

4. 3-methyl-2-oxobutanoate synthase, EC 2.3.3.13, 4.1.3.12
   3-Carboxy-3-hydroxy-4-methylpentanoate + CoA + H+ ⇌ 3-methyl-2-oxobutanoate + Acetyl-CoA + H2O  (cytosol)
   Genes: 868142.3.122.peg

5. Valine Transaminase, EC 2.6.1.42, 2.6.1.6
   2-Oxoglutarate + L-valine ⇌ 3-methyl-2-oxobutanoate + L-glutamate  (cytosol)
   Genes: 868142.3.3974_18.peg

6. Valine-pyruvate aminotransferase, reversible, EC 2.6.1.66
   Pyruvate + L-valine ⇌ 3-methyl-2-oxobutanoate + L-alanine  (cytosol)
   Genes: 868142.3.3706.peg

7. Isoleucine Transaminase, EC 2.6.1.42
   2-Oxoglutarate + L-isoleucine ⇌ 3-methyl-2-oxopentanoate + L-glutamate  (cytosol)
   Genes: 868142.3.3974_18.peg

8. 2-oxoisovalerate dehydrogenase (acylating; 3-methyl-2-oxopentanoate), EC 1.2.1.25
   3-methyl-2-oxopentanoate + CoA + NAD+ → 2-methylbutanoyl-CoA(4-) + CO2 + NADH  (cytosol)

9. (S)-2-methylbutanoyl-CoA:oxygen 2,3-oxidoreductase, EC 1.3.8.1
   2 2-methylbutanoyl-CoA(4-) + O2 → 2 2-methylcrotonoyl-CoA(4-) + 2 H2O  (cytosol)
   Genes: BD19_RS22370

10. Leucine Transaminase, EC 2.6.1.42, 2.6.1.6, 2.6.1.67
   2-Oxoglutarate + L-leucine ⇌ 4-methyl-2-oxopentanoate + L-glutamate  (cytosol)
   Genes: 868142.3.3974_18.peg

11. 2-oxoisovalerate dehydrogenase (acylating; 4-methyl-2-oxopentaoate), EC 1.2.1.25
   4-methyl-2-oxopentanoate + CoA + NAD+ ⇌ CO2 + Isovaleryl-CoA + NADH  (cytosol)

12. 3 hydroxyisobutyrate dehydrogenase, EC 1.1.1.31
   3-hydroxy-2-methylpropanoate + NAD+ → 2-methyl-3-oxopropanoate + H+ + NADH  (cytosol)
   Genes: BD19_RS11450 or BD19_RS03375

13. (2R,3S)-3-methylmalate:NAD+ oxidoreductase
   D-erythro-3-Methylmalate + NAD+ → 2-Oxobutanoate + CO2 + NADH  (cytosol)
   Genes: 868142.3.121.peg

14. (S)-2-Aceto-2-hydroxybutanoate pyruvate-lyase (carboxylating), EC 2.2.1.6
   2-Oxobutanoate + Hydroxy ethyl Thiamin diphosphate ⇌ (S)-2-Aceto-2-hydroxybutanoate + Thiamine diphosphate  (cytosol)
   Genes: 868142.3.125_6.peg or 868142.3.126_7.peg or 868142.3.3886_7.peg or 868142.3.3887_6.peg or 868142.3.3972_6.peg or 868142.3.3973_7.peg

15. (S)-2-Aceto-2-hydroxybutanoate isomerase, EC 1.1.1.86, 5.4.99.3
   (S)-2-Aceto-2-hydroxybutanoate ⇌ (R)-3-Hydroxy-3-methyl-2-oxopentanoate  (cytosol)
   Genes: (WP_001340175.1 or BD19_RS03810) or (BD19_RS03810 or WP_001340175.1)

16. (R)-2,3-Dihydroxy-3-methylpentanoate:NADP+ oxidoreductase, EC 1.1.1.86
   (R)-2,3-Dihydroxy-3-methylpentanoate + NADP+ ⇌ (R)-3-Hydroxy-3-methyl-2-oxopentanoate + H+ + NADPH  (cytosol)
   Genes: (BD19_RS03810 or WP_001340175.1) or (WP_001340175.1 or BD19_RS03810)

17. ketol-acid reductoisomerase (2-Acetolactate), EC 1.1.1.86
   (S)-2-Aceto-2-hydroxybutanoate + H+ + NADPH ⇌ (R)-2,3-Dihydroxy-3-methylpentanoate + NADP+  (cytosol)
   Genes: 868142.3.3978.peg

18. Dihydroxy-acid dehydratase (2,3-dihydroxy-3-methylpentanoate), EC 4.2.1.9
   (R)-2,3-Dihydroxy-3-methylpentanoate → 3-methyl-2-oxopentanoate + H2O  (cytosol)
   Genes: 868142.3.3975.peg

19. pyruvatethiamin diphosphate acetaldehydetransferase, EC 2.2.1.6
   H+ + Pyruvate + Thiamine diphosphate → CO2 + Hydroxy ethyl Thiamin diphosphate  (cytosol)
   Genes: ((BD19_RS23180 or BD19_RS04280 or BD19_RS03835 or BD19_RS0125200 or WP_001252744.1) and (BD19_RS04275 or BD19_RS23185 or BD19_RS03840)) or (WP_000003820.1 or BD19_RS23015) or (WP_000751610.1 or WP_000168501.1 or WP_001387298.1)

20. 2-Acetolactate pyruvate-lyase (carboxylating), EC 2.2.1.6
   (S)-2-Acetolactate + Thiamine diphosphate ⇌ Hydroxy ethyl Thiamin diphosphate + Pyruvate  (cytosol)
   Genes: 868142.3.125_6.peg or 868142.3.126_7.peg or 868142.3.3886_7.peg or 868142.3.3887_6.peg or 868142.3.3972_6.peg or 868142.3.3973_7.peg

21. acetolactate synthase, EC 2.2.1.6
   H+ + 2 Pyruvate → (S)-2-Acetolactate + CO2  (cytosol)
   Genes: WP_000751610.1 or WP_000168501.1 or WP_001387298.1

22. (S)-2-Acetolactate isomerase, EC 5.4.99.3, 1.1.1.86
   (S)-2-Acetolactate ⇌ 2-Oxo-3-hydroxyisovalerate  (cytosol)
   Genes: 868142.3.3978.peg

23. ketol-acid reductoisomerase (2,3-dihydroxy-3-methylbutanoate), EC 1.1.1.86
   (R)-2,3-Dihydroxy-3-methylbutanoate + NADP+ ⇌ 2-Oxo-3-hydroxyisovalerate + H+ + NADPH  (cytosol)
   Genes: 868142.3.3978.peg

24. ketol-acid reductoisomerase (2,3-dihydroxy-3-methylbutanoate), EC 1.1.1.86
   (R)-2,3-Dihydroxy-3-methylbutanoate + NADP+ ⇌ (S)-2-Acetolactate + H+ + NADPH  (cytosol)
   Genes: 868142.3.3978.peg

25. Lipoamide synthase, EC 1.2.4.1
   S-Acetyldihydrolipoamide + Thiamine diphosphate → Hydroxy ethyl Thiamin diphosphate + lipoamide  (cytosol)
   Genes: BD19_RS23015 or WP_000003820.1

26. 3-isopropylmalate dehydrogenase (EC 1.1.1.85)
   3-Carboxy-2-hydroxy-4-methylpentanoate + NAD+ ⇌ 3-Carboxy-4-methyl-2-oxopentanoate + H+ + NADH  (cytosol)
   Genes: 868142.3.121.peg

27. 2-Oxo-4-methyl-3-carboxypentanoate decarboxylation, EC 1.1.1.85
   3-Carboxy-4-methyl-2-oxopentanoate + H+ → 4-methyl-2-oxopentanoate + CO2  (cytosol)

28. 3-isopropylmalate dehydratase, EC 4.2.1.33
   3-Carboxy-2-hydroxy-4-methylpentanoate ⇌ 2-Isopropylmaleate + H2O  (cytosol)
   Genes: 868142.3.119_16.peg or 868142.3.120_15.peg

29. 2-isopropylmalate hydratase, EC 4.2.1.33
   2-Isopropylmaleate + H2O ⇌ 3-Carboxy-3-hydroxy-4-methylpentanoate  (cytosol)
   Genes: 868142.3.119_16.peg or 868142.3.120_15.peg

30. 2-Methylacetyl-CoA thiolase, EC 2.3.1.16
   2-methylacetoacetyl-CoA(4-) + CoA → Acetyl-CoA + Propanoyl-CoA  (cytosol)
   Genes: BD19_RS11995 or WP_000438704.1 or BD19_RS03380 or BD19_RS11445 or WP_000531916.1

31. (2R,3S)-2-methylmalyl-CoA hydro-lyase (2-methylfumaryl-CoA-forming)
   L-erythro-3-Methylmalyl-CoA ⇌ H2O + H+ + Mesaconyl-CoA  (cytosol)
   Genes: BD19_RS11450 or BD19_RS03375

32. methylmalonate-semialdehyde dehydrogenase (propanol), EC 1.2.1.27
   CoA + NAD+ + Propanal → H+ + NADH + Propanoyl-CoA  (cytosol)
   Genes: BD19_RS13485